Path2Models BMID000000141733: Porphyrin and chlorophyll metabolism
Organism: Chlamydia muridarum (strain MoPn / Nigg)
13 reactions and 20 genes.
The model assigns no subsystems; reactions are grouped by the KEGG pathway of their KEGG reaction, so a group may be only a fragment of its pathway. Arrows are two-way because the pipeline did not curate directions.

1. protoheme ferro-lyase (protoporphyrin-forming), EC 4.99.1.1
   2 H(+) + heme b ⇌ Fe(2+) + Protoporphyrin  (intracellular)
   Genes: hemH [TC0772] or MetaCyc_GHYU_799_MONOMER

2. protoporphyrinogen-IX:oxygen oxidoreductase, EC 1.3.3.4
   3 hydrogen peroxide + Protoporphyrin ⇌ protoporphyrinogen(2-) + 3 dioxygen  (intracellular)
   Genes: TC_RS00645 [TC0121] or MetaCyc_GHYU_131_MONOMER

3. Coproporphyrinogen:oxygen oxidoreductase(decarboxylating), EC 1.3.3.3
   2 H(+) + dioxygen + coproporphyrinogen III(4-) ⇌ 2 CO(2) + 2 H2O + protoporphyrinogen(2-)  (intracellular)
   Genes: hemN [TC0122] or hemW [TC0322] or MetaCyc_GHYU_132_MONOMER or MetaCyc_GHYU_337_MONOMER

4. coproporphyrinogen-III:S-adenosyl-L-methionine oxidoreductase(decarboxylating), EC 1.3.99.22
   2 CO(2) + 2 5'-deoxyadenosine + protoporphyrinogen(2-) + 2 L-methionine zwitterion ⇌ 2 S-adenosyl-L-methionine + coproporphyrinogen III(4-)  (intracellular)
   Genes: hemN [TC0122] or hemW [TC0322] or MetaCyc_GHYU_132_MONOMER or MetaCyc_GHYU_337_MONOMER

5. Uroporphyrinogen-III carboxy-lyase, EC 4.1.1.37
   4 H(+) + uroporphyrinogen III(8-) ⇌ 4 CO(2) + coproporphyrinogen III(4-)  (intracellular)
   Genes: hemE [TC0123] or MetaCyc_GHYU_133_MONOMER

6. Uroporphyrinogen I carboxy-lyase, EC 4.1.1.37
   4 H(+) + uroporphyrinogen I ⇌ 4 CO(2) + coproporphyrinogen I  (intracellular)
   Genes: hemE [TC0123] or MetaCyc_GHYU_133_MONOMER

7. protoporphyrinogen IX:menaquinone oxidoreductase, EC 1.3.5.3
   Protoporphyrin + 3 Menaquinol ⇌ protoporphyrinogen(2-) + 3 Menaquinone  (intracellular)
   Genes: TC_RS00645 [TC0121]

8. Hydroxymethylbilane hydro-lyase(cyclizing), EC 4.2.1.75
   H2O + uroporphyrinogen III(8-) ⇌ preuroporphyrinogen(8-)  (intracellular)
   Genes: TC_RS03625 [TC0717]

9. porphobilinogen:(4-[2-carboxyethyl]-3-[carboxymethyl]pyrrol-2-yl)methyltransferase (hydrolysing), EC 2.5.1.61, 4.2.1.24, 4.3.1.8
   H2O + 4 porphobilinogen(1-) ⇌ 4 NH4(+) + preuroporphyrinogen(8-)  (intracellular)
   Genes: TC_RS02895 [TC0572]

10. 5-aminolevulinate hydro-lyase (adding 5-aminolevulinate and cyclizing; porphobilinogen-forming), EC 4.2.1.24
   H(+) + 2 H2O + porphobilinogen(1-) ⇌ 2 5-aminolevulinate  (intracellular)
   Genes: hemB [TC0001] or MetaCyc_GHYU_1_MONOMER

11. (S)-4-Amino-5-oxopentanoate 4,5-aminomutase, EC 5.4.3.8
   5-aminolevulinate ⇌ (S)-4-amino-5-oxopentanoic acid zwitterion  (intracellular)
   Genes: hemL [TC0482] or MetaCyc_GHYU_501_MONOMER

12. L-glutamate-semialdehyde: NADP+ oxidoreductase(L-glutamyl-tRNA(Glu)-forming), EC 1.2.1.70
   H(+) + NADPH + L-glutamyl-tRNA(Glu) ⇌ (S)-4-amino-5-oxopentanoic acid zwitterion + NADP(+) + tRNA(Glu)  (intracellular)
   Genes: TC_RS00170 [TC0033] or MetaCyc_GHYU_35_MONOMER

13. L-glutamate:tRNA(Glu) ligase (AMP-forming), EC 6.1.1.17, 6.1.1.24
   ATP + L-glutamate + tRNA(Glu) ⇌ diphosphate(3-) + AMP + L-glutamyl-tRNA(Glu)  (intracellular)
   Genes: gltX [TC0730] or MetaCyc_GHYU_755_MONOMER

Genes: hemN, hemW, MetaCyc_GHYU_132_MONOMER, MetaCyc_GHYU_337_MONOMER, hemH, MetaCyc_GHYU_799_MONOMER, TC_RS00645, MetaCyc_GHYU_131_MONOMER, hemE, MetaCyc_GHYU_133_MONOMER, TC_RS03625, TC_RS02895, hemB, MetaCyc_GHYU_1_MONOMER, hemL, MetaCyc_GHYU_501_MONOMER, TC_RS00170, MetaCyc_GHYU_35_MONOMER, gltX, MetaCyc_GHYU_755_MONOMER